AGORA2 Helicobacter pylori Hp M9: Biotin metabolism
Organism: Helicobacter pylori Hp M9
8 reactions and 8 genes.
Reactions are grouped by the subsystem they have in other AGORA2 strains.

reaction | equation | compartment | EC | gene rule | PMID
AOXSr: 8-amino-7-oxononanoate synthase | L-alanine + H+ + Pimeloyl-CoA <=> 8-Amino-7-oxononanoate + CO2 + CoA | cytoplasm | 2.3.1.47 | - | -
AMAOTr: adenosylmethionine-8-amino-7-oxononanoate transaminase | 8-Amino-7-oxononanoate + S-Adenosyl-L-methionine <=> S-Adenosyl-4-methylthio-2-oxobutanoate + 7,8-Diaminononanoate | cytoplasm | 2.6.1.62 | 992125.3.1097.peg | -
DBTS: dethiobiotin synthase | ATP + CO2 + 7,8-Diaminononanoate => ADP + Dethiobiotin + 3 H+ + phosphate | cytoplasm | 6.3.3.3 | 992125.3.28.peg | -
BTS4: Biotin synthase | S-Adenosyl-L-methionine + Dethiobiotin + Sulfur => Biotin + 5-Deoxyadenosine + H+ + L-methionine | cytoplasm | 2.8.1.6 | 992125.3.1461.peg | -
BSORx: Biotin sulfoxide reductase | d-biotin d-sulfoxide + H+ + NADH => Biotin + H2O + NAD+ | cytoplasm | 1.-.-.- | WP_000028338.1 or AYS56_RS01595 | -
BSORy: Biotin sulfoxide reductase | d-biotin d-sulfoxide + H+ + NADPH => Biotin + H2O + NADP+ | cytoplasm | 1.-.-.- | WP_000028338.1 or AYS56_RS01595 | -
BTNCLi: biotin-carboxyl-carrier-protein:carbon-dioxide ligase (ADP-forming) | Holocarboxylase (biotin covalent bound to Lys residue of apoC) + ATP + Bicarbonate => ADP + Carboxybiotin-carboxyl-carrier protein + H+ + phosphate | cytoplasm | - | AYS56_RS01415 and unknown genes and AYS56_RS01410 | -
MALCOAMT: Malonyl-CoA methyltransferase BioC | S-Adenosyl-L-methionine + Malonyl-CoA => S-Adenosyl-L-homocysteine + Malonyl-CoA methyl ester | cytoplasm | 2.1.1.197 | 992125.3.1308_2.peg | -

Genes: 992125.3.1097.peg, WP_000028338.1, AYS56_RS01595, AYS56_RS01415, AYS56_RS01410, 992125.3.1461.peg, 992125.3.28.peg, 992125.3.1308_2.peg